Transport, Inner Membrane in Escherichia coli str. K-12 substr. MG1655 (part 2 of 2)
Subsystem of model_glucose_p_ace_ethanol (bioasp/seed2lp), a genome-scale metabolic model of Escherichia coli str. K-12 substr. MG1655. It holds 332 reactions and 248 genes.
The model file names no subsystems; reactions are grouped by the subsystem or pathway that their identifiers have in BiGG, VMH, KEGG or MetaCyc, so a group may be only a fragment of its pathway.

reaction | equation | compartment | EC | gene rule | PMID
HYXNtpp: Hypoxanthine transport (periplasm) | Hypoxanthine [periplasm] <=> Hypoxanthine [cytosol] | several | - | - | -
LIPOt2pp: Lipoate transport via proton symport (periplasm) | H+ [periplasm] + Lipoate [periplasm] => H+ [cytosol] + Lipoate [cytosol] | several | - | - | -
IDONt2rpp: L-idonate transport via proton symport, reversible (periplasm) | H+ [periplasm] + L-Idonate [periplasm] <=> H+ [cytosol] + L-Idonate [cytosol] | several | 3.6.3 | idnT | -
L_LACt2rpp: L-lactate reversible transport via proton symport (periplasm) | H+ [periplasm] + L-Lactate [periplasm] <=> H+ [cytosol] + L-Lactate [cytosol] | several | - | lldP or glcA | -
LALADGLUtpp: L-alanyl-D-glutamate transport in via proton symport (periplasm) | L-alanine-D-glutamate [periplasm] + H+ [periplasm] => L-alanine-D-glutamate [cytosol] + H+ [cytosol] | several | - | dtpA or dtpB or dtpC or dtpD | -
LALALGLUtpp: L-alanyl-L-glutamate transport in via proton symport (periplasm) | L-alanine-L-glutamate [periplasm] + H+ [periplasm] => L-alanine-L-glutamate [cytosol] + H+ [cytosol] | several | - | dtpA or dtpB or dtpC or dtpD | -
ILEabcpp: L-isoleucine transport via ABC system (periplasm) | ATP [cytosol] + H2O [cytosol] + L-Isoleucine [periplasm] => ADP [cytosol] + H+ [cytosol] + L-Isoleucine [cytosol] + Phosphate [cytosol] | several | - | livF and livG and livH and livJ and livM | -
ILEt2rpp: L-isoleucine reversible transport via proton symport (periplasm) | H+ [periplasm] + L-Isoleucine [periplasm] <=> H+ [cytosol] + L-Isoleucine [cytosol] | several | - | brnQ | -
INOSTt4pp: Na+/myo-inositol symporter (periplasm) | Myo-Inositol [periplasm] + Sodium [periplasm] => Myo-Inositol [cytosol] + Sodium [cytosol] | several | - | yidK | -
INSt2pp_copy1: Inosine transport in via proton symport (periplasm) | H+ [periplasm] + Inosine [periplasm] => H+ [cytosol] + Inosine [cytosol] | several | - | nupG | -
INSt2pp_copy2: Inosine transport in via proton symport (periplasm) | H+ [periplasm] + Inosine [periplasm] <=> H+ [cytosol] + Inosine [cytosol] | several | - | xapB | -
LEUabcpp: L-leucine transport via ABC system (periplasm) | ATP [cytosol] + H2O [cytosol] + L-Leucine [periplasm] => ADP [cytosol] + H+ [cytosol] + L-Leucine [cytosol] + Phosphate [cytosol] | several | - | (livF and livG and livH and livJ and livM) or (livF and livG and livH and livK and livM) | -
LEUt2rpp: L-leucine reversible transport via proton symport (periplasm) | H+ [periplasm] + L-Leucine [periplasm] <=> H+ [cytosol] + L-Leucine [cytosol] | several | - | brnQ | -
LYXt2pp: L-Lyxose transport via proton symport (periplasm) | H+ [periplasm] + L-Lyxose [periplasm] => H+ [cytosol] + L-Lyxose [cytosol] | several | - | rhaT | -
MALDt2_2pp: D-Malate transport via proton symport (2 H) (periplasm) | 2 H+ [periplasm] + D-Malate [periplasm] => 2 H+ [cytosol] + D-Malate [cytosol] | several | - | dctA | -
MALTHXabcpp: Maltohexaose transport via ABC system (periplasm) | ATP [cytosol] + H2O [cytosol] + Maltohexaose [periplasm] => ADP [cytosol] + H+ [cytosol] + Maltohexaose [cytosol] + Phosphate [cytosol] | several | - | malE and malF and malG and malK | -
MALTPTabcpp: Maltopentaose transport via ABC system (periplasm) | ATP [cytosol] + H2O [cytosol] + Maltopentaose [periplasm] => ADP [cytosol] + H+ [cytosol] + Maltopentaose [cytosol] + Phosphate [cytosol] | several | - | malE and malF and malG and malK | -
MEOHtrpp: Methanol reversible transport via diffusion (periplasm) | Methanol [periplasm] <=> Methanol [cytosol] | several | - | none (spontaneous) | -
MALTTRabcpp: Maltotriose transport via ABC system (periplasm) | ATP [cytosol] + H2O [cytosol] + Maltotriose [periplasm] => ADP [cytosol] + H+ [cytosol] + Maltotriose [cytosol] + Phosphate [cytosol] | several | 3.6.3 | malE and malF and malG and malK | -
MALTTTRabcpp: Maltotetraose transport via ABC system (periplasm) | ATP [cytosol] + H2O [cytosol] + Maltotetraose [periplasm] => ADP [cytosol] + H+ [cytosol] + Maltotetraose [cytosol] + Phosphate [cytosol] | several | 3.6.3 | malE and malF and malG and malK | -
MALTabcpp: Maltose transport via ABC system (periplasm) | ATP [cytosol] + H2O [cytosol] + Maltose [periplasm] => ADP [cytosol] + H+ [cytosol] + Maltose [cytosol] + Phosphate [cytosol] | several | 3.6.3.19 | malE and malF and malG and malK | -
METDabcpp: D-methionine transport via ABC system (periplasm) | ATP [cytosol] + H2O [cytosol] + D-Methionine [periplasm] => ADP [cytosol] + H+ [cytosol] + D-Methionine [cytosol] + Phosphate [cytosol] | several | - | metI and metN and metQ | -
MALTptspp: Maltose transport via PEP:Pyr PTS (periplasm) | Maltose [periplasm] + Phosphoenolpyruvate [cytosol] => Maltose 6'-phosphate [cytosol] + Pyruvate [cytosol] | several | - | crr and malX and ptsH and ptsI | -
METSOX1abcpp: L-methionine S-oxide transport via ABC system (periplasm) | ATP [cytosol] + H2O [cytosol] + L-Methionine Sulfoxide [periplasm] => ADP [cytosol] + H+ [cytosol] + L-Methionine Sulfoxide [cytosol] + Phosphate [cytosol] | several | - | - | -
METSOX2abcpp: L-methionine R-oxide transport via ABC system (periplasm) | ATP [cytosol] + H2O [cytosol] + L-methionine-R-sulfoxide [periplasm] => ADP [cytosol] + H+ [cytosol] + L-methionine-R-sulfoxide [cytosol] + Phosphate [cytosol] | several | - | - | -
MAN6Pt6_2pp: Mannose-6-phosphate transport via phosphate antiport (periplasm) | D-Mannose 6-phosphate [periplasm] + 2 Phosphate [cytosol] => D-Mannose 6-phosphate [cytosol] + 2 Phosphate [periplasm] | several | - | uhpT | -
MANGLYCptspp: 2-O-alpha-mannosyl-D-glycerate transport via PEP:Pyr PTS (periplasm) | 2(alpha-D-Mannosyl)-D-glycerate [periplasm] + Phosphoenolpyruvate [cytosol] => 2(alpha-D-Mannosyl-6-phosphate)-D-glycerate [cytosol] + Pyruvate [cytosol] | several | - | mngA and ptsH and ptsI | -
METabcpp: L-methionine transport via ABC system (periplasm) | ATP [cytosol] + H2O [cytosol] + L-Methionine [periplasm] => ADP [cytosol] + H+ [cytosol] + L-Methionine [cytosol] + Phosphate [cytosol] | several | - | metI and metN and metQ | -
MANptspp: D-mannose transport via PEP:Pyr PTS (periplasm) | D-Mannose [periplasm] + Phosphoenolpyruvate [cytosol] => D-Mannose 6-phosphate [cytosol] + Pyruvate [cytosol] | several | - | manX and manY and manZ and ptsH and ptsI | -
MMETt2pp: S-methylmethionine permease (periplasm) | H+ [periplasm] + S-Methyl-L-methionine [periplasm] => H+ [cytosol] + S-Methyl-L-methionine [cytosol] | several | - | mmuP | -
MNLptspp: Mannitol transport via PEP:Pyr PTS (periplasm) | D-Mannitol [periplasm] + Phosphoenolpyruvate [cytosol] => D-Mannitol 1-phosphate [cytosol] + Pyruvate [cytosol] | several | - | mtlA and ptsH and ptsI | -
MNt2pp: Manganese (Mn+2) transport in via proton symport (periplasm) | H+ [periplasm] + Manganese [periplasm] => H+ [cytosol] + Manganese [cytosol] | several | - | mntH | -
MSO3abcpp: Methanesulfonate transport via ABC system (periplasm) | ATP [cytosol] + H2O [cytosol] + Methanesulfonate [periplasm] => ADP [cytosol] + H+ [cytosol] + Methanesulfonate [cytosol] + Phosphate [cytosol] | several | - | ssuA and ssuB and ssuC | -
NACtpp: Nicotinic acid uptake (periplasm) | Nicotinate [periplasm] => Nicotinate [cytosol] | several | - | - | -
NMNPtpp: NMN permease (periplasm) | NMN [periplasm] => NMN [cytosol] | several | - | pnuC | -
NMNt7pp: NMN transport via NMN glycohydrolase (periplasm) | H2O [cytosol] + NMN [periplasm] => H+ [cytosol] + Nicotinamide [cytosol] + Alpha-D-Ribose 5-phosphate [cytosol] | several | 3.2.2.14 | - | -
OROTt2_2pp: Orotate transport via proton symport (2 H) (periplasm) | 2 H+ [periplasm] + Orotate [periplasm] => 2 H+ [cytosol] + Orotate [cytosol] | several | - | dctA | -
PA120abcpp: Phosphatidate transport via ABC system (n-C12:0, periplasm) | ATP [cytosol] + H2O [cytosol] + 1,2-didodecanoyl-sn-glycerol 3-phosphate [cytosol] => ADP [cytosol] + H+ [cytosol] + 1,2-didodecanoyl-sn-glycerol 3-phosphate [periplasm] + Phosphate [cytosol] | several | - | msbA | -
PA140abcpp: Phosphatidate transport via ABC system (n-C14:0, periplasm) | ATP [cytosol] + H2O [cytosol] + 1,2-ditetradecanoyl-sn-glycerol 3-phosphate [cytosol] => ADP [cytosol] + H+ [cytosol] + 1,2-ditetradecanoyl-sn-glycerol 3-phosphate [periplasm] + Phosphate [cytosol] | several | - | msbA | -
PA141abcpp: Phosphatidate transport via ABC system (n-C14:1, periplasm) | ATP [cytosol] + H2O [cytosol] + 1,2-ditetradec-7-enoyl-sn-glycerol 3-phosphate [cytosol] => ADP [cytosol] + H+ [cytosol] + 1,2-ditetradec-7-enoyl-sn-glycerol 3-phosphate [periplasm] + Phosphate [cytosol] | several | - | msbA | -
PA160abcpp: Phosphatidate transport via ABC system (n-C16:0, periplasm) | ATP [cytosol] + H2O [cytosol] + 1,2-dihexadecanoyl-sn-glycerol 3-phosphate [cytosol] => ADP [cytosol] + H+ [cytosol] + 1,2-dihexadecanoyl-sn-glycerol 3-phosphate [periplasm] + Phosphate [cytosol] | several | - | msbA | -
PA161abcpp: Phosphatidate transport via ABC system (n-C16:1, periplasm) | ATP [cytosol] + H2O [cytosol] + 1,2-dihexadec-9-enoyl-sn-glycerol 3-phosphate [cytosol] => ADP [cytosol] + H+ [cytosol] + 1,2-dihexadec-9-enoyl-sn-glycerol 3-phosphate [periplasm] + Phosphate [cytosol] | several | - | msbA | -
PA180abcpp: Phosphatidate transport via ABC system (n-C18:0, periplasm) | ATP [cytosol] + H2O [cytosol] + 1,2-dioctadecanoyl-sn-glycerol 3-phosphate [cytosol] => ADP [cytosol] + H+ [cytosol] + 1,2-dioctadecanoyl-sn-glycerol 3-phosphate [periplasm] + Phosphate [cytosol] | several | - | msbA | -
PA181abcpp: Phosphatidate transport via ABC system (n-C18:1, periplasm) | ATP [cytosol] + H2O [cytosol] + 1,2-dioctadec-11-enoyl-sn-glycerol 3-phosphate [cytosol] => ADP [cytosol] + H+ [cytosol] + 1,2-dioctadec-11-enoyl-sn-glycerol 3-phosphate [periplasm] + Phosphate [cytosol] | several | - | msbA | -
PACALDt2rpp: Phenylacetaldehyde reversible transport via proton symport (periplasm) | H+ [periplasm] + Phenylacetaldehyde [periplasm] <=> H+ [cytosol] + Phenylacetaldehyde [cytosol] | several | - | - | -
PE120abcpp: Phosphatidylethanolamine transport via ABC system (n-C12:0, periplasm) | ATP [cytosol] + H2O [cytosol] + Phosphatidylethanolamine (didodecanoyl, n-C12:0) [cytosol] => ADP [cytosol] + H+ [cytosol] + Phosphatidylethanolamine (didodecanoyl, n-C12:0) [periplasm] + Phosphate [cytosol] | several | - | msbA | -
PE140abcpp: Phosphatidylethanolamine transport via ABC system (n-C14:0, periplasm) | ATP [cytosol] + H2O [cytosol] + Phosphatidylethanolamine (ditetradecanoyl, n-C14:0) [cytosol] => ADP [cytosol] + H+ [cytosol] + Phosphatidylethanolamine (ditetradecanoyl, n-C14:0) [periplasm] + Phosphate [cytosol] | several | - | msbA | -
PE141abcpp: Phosphatidylethanolamine transport via ABC system (n-C14:1, periplasm) | ATP [cytosol] + H2O [cytosol] + Phosphatidylethanolamine (ditetradec-7-enoyl, n-C14:1) [cytosol] => ADP [cytosol] + H+ [cytosol] + Phosphatidylethanolamine (ditetradec-7-enoyl, n-C14:1) [periplasm] + Phosphate [cytosol] | several | - | msbA | -
PG120abcpp: Phosphatidylglycerol transport via ABC system (n-C12:0, periplasm) | ATP [cytosol] + H2O [cytosol] + Phosphatidylglycerol (didodecanoyl, n-C12:0) [cytosol] => ADP [cytosol] + H+ [cytosol] + Phosphatidylglycerol (didodecanoyl, n-C12:0) [periplasm] + Phosphate [cytosol] | several | - | msbA | -
PG140abcpp: Phosphatidylglycerol transport via ABC system (n-C14:0, periplasm) | ATP [cytosol] + H2O [cytosol] + Phosphatidylglycerol (ditetradecanoyl, n-C14:0) [cytosol] => ADP [cytosol] + H+ [cytosol] + Phosphatidylglycerol (ditetradecanoyl, n-C14:0) [periplasm] + Phosphate [cytosol] | several | - | msbA | -
PG141abcpp: Phosphatidylglycerol transport via ABC system (n-C14:1, periplasm) | ATP [cytosol] + H2O [cytosol] + Phosphatidylglycerol (ditetradec-7-enoyl, n-C14:1) [cytosol] => ADP [cytosol] + H+ [cytosol] + Phosphatidylglycerol (ditetradec-7-enoyl, n-C14:1) [periplasm] + Phosphate [cytosol] | several | - | msbA | -
PG160abcpp: Phosphatidylglycerol transport via ABC system (n-C16:0, periplasm) | ATP [cytosol] + H2O [cytosol] + Phosphatidylglycerol (dihexadecanoyl, n-C16:0) [cytosol] => ADP [cytosol] + H+ [cytosol] + Phosphatidylglycerol (dihexadecanoyl, n-C16:0) [periplasm] + Phosphate [cytosol] | several | - | msbA | -
PG161abcpp: Phosphatidylglycerol transport via ABC system (n-C16:1, periplasm) | ATP [cytosol] + H2O [cytosol] + Phosphatidylglycerol (dihexadec-9-enoyl, n-C16:1) [cytosol] => ADP [cytosol] + H+ [cytosol] + Phosphatidylglycerol (dihexadec-9-enoyl, n-C16:1) [periplasm] + Phosphate [cytosol] | several | - | msbA | -
PE160abcpp: Phosphatidylethanolamine transport via ABC system (n-C16:0, periplasm) | ATP [cytosol] + H2O [cytosol] + Phosphatidylethanolamine (dihexadecanoyl, n-C16:0) [cytosol] => ADP [cytosol] + H+ [cytosol] + Phosphatidylethanolamine (dihexadecanoyl, n-C16:0) [periplasm] + Phosphate [cytosol] | several | - | msbA | -
PE161abcpp: Phosphatidylethanolamine transport via ABC system (n-C16:1, periplasm) | ATP [cytosol] + H2O [cytosol] + Phosphatidylethanolamine (dihexadec-9enoyl, n-C16:1) [cytosol] => ADP [cytosol] + H+ [cytosol] + Phosphatidylethanolamine (dihexadec-9enoyl, n-C16:1) [periplasm] + Phosphate [cytosol] | several | - | msbA | -
PG180abcpp: Phosphatidylglycerol transport via ABC system (n-C18:0, periplasm) | ATP [cytosol] + H2O [cytosol] + Phosphatidylglycerol (dioctadecanoyl, n-C18:0) [cytosol] => ADP [cytosol] + H+ [cytosol] + Phosphatidylglycerol (dioctadecanoyl, n-C18:0) [periplasm] + Phosphate [cytosol] | several | - | msbA | -
PG181abcpp: Phosphatidylglycerol transport via ABC system (n-C18:1, periplasm) | ATP [cytosol] + H2O [cytosol] + Phosphatidylglycerol (dioctadec-11-enoyl, n-C18:1) [cytosol] => ADP [cytosol] + H+ [cytosol] + Phosphatidylglycerol (dioctadec-11-enoyl, n-C18:1) [periplasm] + Phosphate [cytosol] | several | - | msbA | -
PE180abcpp: Phosphatidylethanolamine transport via ABC system (n-C18:0, periplasm) | ATP [cytosol] + H2O [cytosol] + Phosphatidylethanolamine (dioctadecanoyl, n-C18:0) [cytosol] => ADP [cytosol] + H+ [cytosol] + Phosphatidylethanolamine (dioctadecanoyl, n-C18:0) [periplasm] + Phosphate [cytosol] | several | - | msbA | -
PE181abcpp: Phosphatidylethanolamine transport via ABC system (n-C18:1, periplasm) | ATP [cytosol] + H2O [cytosol] + Phosphatidylethanolamine (dioctadec-11-enoyl, n-C18:1) [cytosol] => ADP [cytosol] + H+ [cytosol] + Phosphatidylethanolamine (dioctadec-11-enoyl, n-C18:1) [periplasm] + Phosphate [cytosol] | several | - | msbA | -
PGP120abcpp: Phosphatidylglycerophosphate transport via ABC system (n-C12:0, periplasm) | ATP [cytosol] + H2O [cytosol] + Phosphatidylglycerophosphate (didodecanoyl, n-C12:0) [cytosol] => ADP [cytosol] + H+ [cytosol] + Phosphatidylglycerophosphate (didodecanoyl, n-C12:0) [periplasm] + Phosphate [cytosol] | several | - | msbA | -
PGP140abcpp: Phosphatidylglycerophosphate transport via ABC system (n-C14:0, periplasm) | ATP [cytosol] + H2O [cytosol] + Phosphatidylglycerophosphate (ditetradecanoyl, n-C14:0) [cytosol] => ADP [cytosol] + H+ [cytosol] + Phosphatidylglycerophosphate (ditetradecanoyl, n-C14:0) [periplasm] + Phosphate [cytosol] | several | - | msbA | -
PGP141abcpp: Phosphatidylglycerophosphate transport via ABC system (n-C14:1, periplasm) | ATP [cytosol] + H2O [cytosol] + Phosphatidylglycerophosphate (ditetradec-7-enoyl, n-C14:1) [cytosol] => ADP [cytosol] + H+ [cytosol] + Phosphatidylglycerophosphate (ditetradec-7-enoyl, n-C14:1) [periplasm] + Phosphate [cytosol] | several | - | msbA | -
PGP160abcpp: Phosphatidylglycerophosphate transport via ABC system (n-C16:0, periplasm) | ATP [cytosol] + H2O [cytosol] + Phosphatidylglycerophosphate (dihexadecanoyl, n-C16:0) [cytosol] => ADP [cytosol] + H+ [cytosol] + Phosphatidylglycerophosphate (dihexadecanoyl, n-C16:0) [periplasm] + Phosphate [cytosol] | several | - | msbA | -
PGP161abcpp: Phosphatidylglycerophosphate transport via ABC system (n-C16:1, periplasm) | ATP [cytosol] + H2O [cytosol] + Phosphatidylglycerophosphate (dihexadec-9-enoyl, n-C16:1) [cytosol] => ADP [cytosol] + H+ [cytosol] + Phosphatidylglycerophosphate (dihexadec-9-enoyl, n-C16:1) [periplasm] + Phosphate [cytosol] | several | - | msbA | -
PGP180abcpp: Phosphatidylglycerophosphate transport via ABC system (n-C18:0, periplasm) | ATP [cytosol] + H2O [cytosol] + Phosphatidylglycerophosphate (dioctadecanoyl, n-C18:0) [cytosol] => ADP [cytosol] + H+ [cytosol] + Phosphatidylglycerophosphate (dioctadecanoyl, n-C18:0) [periplasm] + Phosphate [cytosol] | several | - | msbA | -
PGP181abcpp: Phosphatidylglycerophosphate transport via ABC system (n-C18:1, periplasm) | ATP [cytosol] + H2O [cytosol] + Phosphatidylglycerophosphate (dioctadec-11-enoyl, n-C18:1) [cytosol] => ADP [cytosol] + H+ [cytosol] + Phosphatidylglycerophosphate (dioctadec-11-enoyl, n-C18:1) [periplasm] + Phosphate [cytosol] | several | - | msbA | -
PHEMEabcpp: Protoheme transport via ABC system (periplasm) | ATP [cytosol] + H2O [cytosol] + Protoheme [cytosol] => ADP [cytosol] + H+ [cytosol] + Protoheme [periplasm] + Phosphate [cytosol] | several | 3.6.3.41 | ccmA and ccmB and ccmC and ccmD and ccmE | -
PHEt2rpp: L-phenylalanine reversible transport via proton symport (periplasm) | H+ [periplasm] + L-Phenylalanine [periplasm] <=> H+ [cytosol] + L-Phenylalanine [cytosol] | several | - | yddG or aroP or pheP | -
PNTOt4pp: Pantothenate sodium symporter (periplasm) | Sodium [periplasm] + (R)-Pantothenate [periplasm] => Sodium [cytosol] + (R)-Pantothenate [cytosol] | several | - | panF | -
PPALtpp: Propanal transport via channel (periplasm) | Propanal [cytosol] <=> Propanal [periplasm] | several | - | - | -
PPAt4pp: Na+/Propionate symporter (periplasm) | Sodium [periplasm] + Propionate (n-C3:0) [periplasm] => Sodium [cytosol] + Propionate (n-C3:0) [cytosol] | several | - | putP | -
PPPNt2rpp: 3-phenylpropionate transport via proton symport, reversible (periplasm) | H+ [periplasm] + Phenylpropanoate [periplasm] <=> H+ [cytosol] + Phenylpropanoate [cytosol] | several | - | hcaT | -
PROGLYabcpp: L-Prolinylglycine (Pro-Gly) transport via ABC system (periplasm) | ATP [cytosol] + H2O [cytosol] + L-Prolinylglycine [periplasm] => ADP [cytosol] + H+ [cytosol] + Phosphate [cytosol] + L-Prolinylglycine [cytosol] | several | - | dppA and dppB and dppC and dppD and dppF | -
PROabcpp: L-proline transport via ABC system (periplasm) | ATP [cytosol] + H2O [cytosol] + L-Proline [periplasm] => ADP [cytosol] + H+ [cytosol] + Phosphate [cytosol] + L-Proline [cytosol] | several | - | proV and proW and proX | -
PROt2rpp: L-proline reversible transport via proton symport (periplasm) | H+ [periplasm] + L-Proline [periplasm] <=> H+ [cytosol] + L-Proline [cytosol] | several | - | proP | -
PROt4pp: Na+/Proline-L symporter (periplasm) | Sodium [periplasm] + L-Proline [periplasm] => Sodium [cytosol] + L-Proline [cytosol] | several | - | putP | -
PSCLYSt2pp: Psicoselysine transport via proton symport (periplasm) | H+ [periplasm] + Psicoselysine [periplasm] => H+ [cytosol] + Psicoselysine [cytosol] | several | - | frlA | -
PYDXtpp: Pyridoxal import | Pyridoxal [periplasm] => Pyridoxal [cytosol] | several | - | - | -
SBTptspp: D-sorbitol transport via PEP:Pyr PTS (periplasm) | Phosphoenolpyruvate [cytosol] + D-Sorbitol [periplasm] => Pyruvate [cytosol] + D-Sorbitol 6-phosphate [cytosol] | several | - | ptsH and ptsI and srlA and srlB and srlE | -
SERt2rpp: L-serine reversible transport via proton symport (periplasm) | H+ [periplasm] + L-Serine [periplasm] <=> H+ [cytosol] + L-Serine [cytosol] | several | - | sdaC or tdcC | -
SERt4pp: L-serine via sodium symport (periplasm) | Sodium [periplasm] + L-Serine [periplasm] => Sodium [cytosol] + L-Serine [cytosol] | several | - | sstT | -
PTRCabcpp: Putrescine transport via ABC system (periplasm) | ATP [cytosol] + H2O [cytosol] + Putrescine [periplasm] => ADP [cytosol] + H+ [cytosol] + Phosphate [cytosol] + Putrescine [cytosol] | several | 3.6.3.31 | (potF and potG and potH and potI) or (potA and potB and potC and potD) or (ydcS and ydcT and ydcU and ydcV) | -
PTRCORNt7pp: Putrescine/ornithine antiporter (periplasm) | Ornithine [cytosol] + Putrescine [periplasm] <=> Ornithine [periplasm] + Putrescine [cytosol] | several | - | potE | -
ARGORNt7pp: Arginine/ornithine antiporter (periplasm) | L-Arginine [periplasm] + Ornithine [cytosol] <=> L-Arginine [cytosol] + Ornithine [periplasm] | several | - | ydgI | -
ARGAGMt7pp: Arginine/agmatine antiport (periplasm) | Agmatine [cytosol] + L-Arginine [periplasm] <=> Agmatine [periplasm] + L-Arginine [cytosol] | several | - | adiC | -
ARGt3pp: L-arginine transport out via proton antiport (cytoplasm to periplasm) | L-Arginine [cytosol] + H+ [periplasm] => L-Arginine [periplasm] + H+ [cytosol] | several | - | argO | -
ARGabcpp: L-arginine transport via ABC system (periplasm) | L-Arginine [periplasm] + ATP [cytosol] + H2O [cytosol] => ADP [cytosol] + L-Arginine [cytosol] + H+ [cytosol] + Phosphate [cytosol] | several | 3.6.3.21 | (argT and hisM and hisP and hisQ) or (artI and artJ and artM and artP and artQ) | -
ORNabcpp: Ornithine transport via ABC system (periplasm) | ATP [cytosol] + H2O [cytosol] + Ornithine [periplasm] => ADP [cytosol] + H+ [cytosol] + Ornithine [cytosol] + Phosphate [cytosol] | several | 3.6.3.21 | argT and hisM and hisP and hisQ | -
PTRCt2pp: Putrescine transport in via proton symport | H+ [periplasm] + Putrescine [periplasm] => H+ [cytosol] + Putrescine [cytosol] | several | - | puuP or potE | -
SKMt2pp: Shikimate transport in via proton symport (periplasm) | H+ [periplasm] + Shikimate [periplasm] => H+ [cytosol] + Shikimate [cytosol] | several | - | shiA | -
QUIN2tpp: Quinate transport (periplasm) | Quinate [periplasm] <=> Quinate [cytosol] | several | - | - | -
PYDAMtpp: Pyridoxamine import | Pyridoxamine [periplasm] => Pyridoxamine [cytosol] | several | - | - | -
PYDXNtpp: Pyridoxine import | Pyridoxine [periplasm] => Pyridoxine [cytosol] | several | - | - | -
THYMt3pp: Thymine transport out via proton antiport (periplasm) | H+ [periplasm] + Thymine [cytosol] => H+ [cytosol] + Thymine [periplasm] | several | - | - | -
SUCptspp: Sucrose transport via PEP:Pyr  (periplasm) | Phosphoenolpyruvate [cytosol] + Sucrose [periplasm] => Pyruvate [cytosol] + Sucrose 6-phosphate [cytosol] | several | - | crr and murP and ptsH and ptsI | -
SULFACabcpp: Sulfoacetate transport via ABC system (periplasm) | ATP [cytosol] + H2O [cytosol] + Sulfoacetate [periplasm] => ADP [cytosol] + H+ [cytosol] + Phosphate [cytosol] + Sulfoacetate [cytosol] | several | - | ssuA and ssuB and ssuC | -
TARTt2_3pp: D-tartrate transport via proton symport (3 H) (periplasm) | 3 H+ [periplasm] + D-tartrate [periplasm] => 3 H+ [cytosol] + D-tartrate [cytosol] | several | - | dcuB | -
TAURabcpp: Taurine transport via ABC system (periplasm) | ATP [cytosol] + H2O [cytosol] + Taurine [periplasm] => ADP [cytosol] + H+ [cytosol] + Phosphate [cytosol] + Taurine [cytosol] | several | 3.6.3.36 | tauA and tauB and tauC | -
TREptspp: Trehalose transport via PEP:Pyr PTS (periplasm) | Phosphoenolpyruvate [cytosol] + Trehalose [periplasm] => Pyruvate [cytosol] + Alpha,alpha'-Trehalose 6-phosphate [cytosol] | several | 2.7.1.69 | crr and ptsH and ptsI and treB | -
TDSR1: Thiol:disulfide reductase (DsbC) | Protein disulfide isomerase II (oxidized) [periplasm] + Fused thiol:disulfide interchange protein (reduced) [cytosol] => Protein disulfide isomerase II (reduced) [periplasm] + Fused thiol:disulfide interchange protein (oxidized) [cytosol] | several | - | dsbC and dsbD | -
TDSR2: Thiol:disulfide reductase (DsbG) | Fused thiol:disulfide interchange protein (reduced) [cytosol] + Periplasmic disulfide isomerase/thiol-disulphide oxidase (oxidized) [periplasm] => Fused thiol:disulfide interchange protein (oxidized) [cytosol] + Periplasmic disulfide isomerase/thiol-disulphide oxidase (reduced) [periplasm] | several | - | dsbD and dsbG | -
THMDt2pp_copy1: Thymidine transport in via proton symport (periplasm) | H+ [periplasm] + Thymidine [periplasm] => H+ [cytosol] + Thymidine [cytosol] | several | - | nupC or nupG | -
THMDt2pp_copy2: Thymidine transport in via proton symport (periplasm) | H+ [periplasm] + Thymidine [periplasm] <=> H+ [cytosol] + Thymidine [cytosol] | several | - | xapB | -
TRPt2rpp: L-tryptophan reversible transport via proton symport (periplasm) | H+ [periplasm] + L-Tryptophan [periplasm] <=> H+ [cytosol] + L-Tryptophan [cytosol] | several | - | mtr or tnaB or yddG or aroP | -
THMabcpp: Thiamine transport via ABC system (periplasm) | ATP [cytosol] + H2O [cytosol] + Thiamin [periplasm] => ADP [cytosol] + H+ [cytosol] + Phosphate [cytosol] + Thiamin [cytosol] | several | - | thiB and thiP and thiQ | -
TYRt2rpp: L-tyrosine reversible transport via proton symport (periplasm) | H+ [periplasm] + L-Tyrosine [periplasm] <=> H+ [cytosol] + L-Tyrosine [cytosol] | several | - | yddG or tyrP or aroP or pheP | -
URIt2pp_copy1: Uridine transport in via proton symport (periplasm) | H+ [periplasm] + Uridine [periplasm] => H+ [cytosol] + Uridine [cytosol] | several | - | nupC or nupG | -
URIt2pp_copy2: Uridine transport in via proton symport (periplasm) | H+ [periplasm] + Uridine [periplasm] <=> H+ [cytosol] + Uridine [cytosol] | several | - | xapB | -
VALabcpp: L-valine transport via ABC system (periplasm) | ATP [cytosol] + H2O [cytosol] + L-Valine [periplasm] => ADP [cytosol] + H+ [cytosol] + Phosphate [cytosol] + L-Valine [cytosol] | several | - | livF and livG and livH and livJ and livM | -
VALt2rpp: L-valine reversible transport via proton symport (periplasm) | H+ [periplasm] + L-Valine [periplasm] <=> H+ [cytosol] + L-Valine [cytosol] | several | - | brnQ or (ygaH and ygaZ) | -
XANt2pp: Xanthine transport in via proton symport (periplasm) | H+ [periplasm] + Xanthine [periplasm] => H+ [cytosol] + Xanthine [cytosol] | several | - | xanP or xanQ | -
XANtpp: Xanthine reversible transport (periplasm) | Xanthine [periplasm] <=> Xanthine [cytosol] | several | - | - | -
XTSNt2rpp: Xanthosine transport via proton symport (periplasm) | H+ [periplasm] + Xanthosine [periplasm] <=> H+ [cytosol] + Xanthosine [cytosol] | several | - | xapB | -
RIBabcpp: D-ribose transport via ABC system (periplasm) | ATP [cytosol] + H2O [cytosol] + D-Ribose [periplasm] => ADP [cytosol] + H+ [cytosol] + Phosphate [cytosol] + D-Ribose [cytosol] | several | 3.6.3.17 | (yjfF and ytfQ and ytfR and ytfT) or (rbsA and rbsB and rbsC and rbsD) or (alsA and alsB and alsC) | -
XYLUt2pp: L-xylulose transport in via proton symport (periplasm) | H+ [periplasm] + L-Xylulose [periplasm] => H+ [cytosol] + L-Xylulose [cytosol] | several | - | yiaM and yiaN and yiaO | -
XYLabcpp: D-xylose transport via ABC system (periplasm) | ATP [cytosol] + H2O [cytosol] + D-Xylose [periplasm] => ADP [cytosol] + H+ [cytosol] + Phosphate [cytosol] + D-Xylose [cytosol] | several | - | xylF and xylG and xylH | -
XYLt2pp: D-xylose transport in via proton symport (periplasm) | H+ [periplasm] + D-Xylose [periplasm] => H+ [cytosol] + D-Xylose [cytosol] | several | - | xylE | -
RMNtpp: L-rhamnose transport via proton symport (periplasm) | H+ [periplasm] + L-Rhamnose [periplasm] => H+ [cytosol] + L-Rhamnose [cytosol] | several | - | rhaT | -
URAt2pp_copy1: Uracil transport in via proton symport (periplasm) | H+ [periplasm] + Uracil [periplasm] => H+ [cytosol] + Uracil [cytosol] | several | - | uraA | -
URAt2pp_copy2: Uracil transport in via proton symport (periplasm) | H+ [periplasm] + Uracil [periplasm] <=> H+ [cytosol] + Uracil [cytosol] | several | - | rutG | -
UREAtpp: Urea transport via facilitate diffusion (periplasm) | Urea [periplasm] <=> Urea [cytosol] | several | - | glpF | -
CADVtpp: Lysine/Cadaverine antiporter (periplasm) | 1,5-Diaminopentane [cytosol] + H+ [periplasm] + L-Lysine [periplasm] => 1,5-Diaminopentane [periplasm] + H+ [cytosol] + L-Lysine [cytosol] | several | - | cadB | -
LYSt3pp: L-lysine transport out via proton antiport (cytoplasm to periplasm) | H+ [periplasm] + L-Lysine [cytosol] => H+ [cytosol] + L-Lysine [periplasm] | several | - | argO | -
LYSabcpp: L-lysine transport via ABC system (periplasm) | ATP [cytosol] + H2O [cytosol] + L-Lysine [periplasm] => ADP [cytosol] + H+ [cytosol] + L-Lysine [cytosol] + Phosphate [cytosol] | several | 3.6.3.21 | argT and hisM and hisP and hisQ | -
LYSt2pp: L-lysine transport in via proton symport (periplasm) | H+ [periplasm] + L-Lysine [periplasm] => H+ [cytosol] + L-Lysine [cytosol] | several | - | lysP | -
CITt3pp: Citrate transport out via proton antiport (periplasm) | Citrate [cytosol] + H+ [periplasm] => Citrate [periplasm] + H+ [cytosol] | several | - | - | -
CITt7pp: Citrate transport via succinate antiport (periplasm) | Citrate [periplasm] + Succinate [cytosol] => Citrate [cytosol] + Succinate [periplasm] | several | - | citT | -
SUCCt2_2pp: Succinate transport via proton symport (2 H) (periplasm) | 2 H+ [periplasm] + Succinate [periplasm] => 2 H+ [cytosol] + Succinate [cytosol] | several | - | dctA | -
SUCASPtpp: Succinate:aspartate antiporter (periplasm) | L-Aspartate [periplasm] + Succinate [cytosol] => L-Aspartate [cytosol] + Succinate [periplasm] | several | - | dcuA or dcuB or dcuC | - Closed in the default model.
SUCCt2_3pp: Succintate transport via proton symport (3 H) (periplasm) | 3 H+ [periplasm] + Succinate [periplasm] => 3 H+ [cytosol] + Succinate [cytosol] | several | - | dcuB or dcuA | -
SUCCt3pp: Succinate transport out via proton antiport (periplasm) | H+ [periplasm] + Succinate [cytosol] => H+ [cytosol] + Succinate [periplasm] | several | - | - | -
TARTRt7pp: Tartrate/succinate antiporter (periplasm) | Succinate [cytosol] + L-tartrate [periplasm] <=> Succinate [periplasm] + L-tartrate [cytosol] | several | - | ttdT | -
SUCFUMtpp: Succinate:fumarate antiporter (periplasm) | Fumarate [periplasm] + Succinate [cytosol] => Fumarate [cytosol] + Succinate [periplasm] | several | - | dcuB or dcuC or dcuA | - Closed in the default model.
SUCMALtpp: Succinate:malate antiporter (periplasm) | L-Malate [periplasm] + Succinate [cytosol] => L-Malate [cytosol] + Succinate [periplasm] | several | - | dcuA or dcuB or dcuC | - Closed in the default model.
MALt3pp: L-malate transport out via proton antiport (periplasm) | H+ [periplasm] + L-Malate [cytosol] => H+ [cytosol] + L-Malate [periplasm] | several | - | - | -
MALt2_2pp: Malate transport via proton symport (2 H) (periplasm) | 2 H+ [periplasm] + L-Malate [periplasm] => 2 H+ [cytosol] + L-Malate [cytosol] | several | - | dctA | -
MALt2_3pp: Malate transport via proton symport (3 H) (periplasm) | 3 H+ [periplasm] + L-Malate [periplasm] => 3 H+ [cytosol] + L-Malate [cytosol] | several | - | dcuB or dcuA | -
SUCTARTtpp: Succinate:D-tartrate antiporter (periplasm) | Succinate [cytosol] + D-tartrate [periplasm] => Succinate [periplasm] + D-tartrate [cytosol] | several | - | dcuB | - Closed in the default model.
CYSabc2pp: L-cysteine export via ABC system (cytoplasm to periplasm) | ATP [cytosol] + L-Cysteine [cytosol] + H2O [cytosol] => ADP [cytosol] + L-Cysteine [periplasm] + H+ [cytosol] + Phosphate [cytosol] | several | 3.6.3.21 | cydC and cydD | -
CYSabcpp: L-cysteine uptake via ABC system (periplasm) | ATP [cytosol] + L-Cysteine [periplasm] + H2O [cytosol] => ADP [cytosol] + L-Cysteine [cytosol] + H+ [cytosol] + Phosphate [cytosol] | several | 3.6.3.21 | - | -
CYStpp: L-cysteine export via facilitated transport | L-Cysteine [cytosol] => L-Cysteine [periplasm] | several | - | eamB or eamA | -
CRNDabcpp: D-carnitine transport via ABC system (periplasm) | ATP [cytosol] + D-Carnitine [periplasm] + H2O [cytosol] => ADP [cytosol] + D-Carnitine [cytosol] + H+ [cytosol] + Phosphate [cytosol] | several | - | proV and proW and proX | -
CRNDt2rpp: D-carnitine outward transport (H+ antiport) | D-Carnitine [periplasm] + H+ [periplasm] <=> D-Carnitine [cytosol] + H+ [cytosol] | several | - | proP | -
CRNt8pp: L-carnitine/D-carnitine antiporter (periplasm) | D-Carnitine [cytosol] + L-Carnitine [periplasm] => D-Carnitine [periplasm] + L-Carnitine [cytosol] | several | - | caiT | -
ARBabcpp: L-arabinose transport via ABC system (periplasm) | L-Arabinose [periplasm] + ATP [cytosol] + H2O [cytosol] => ADP [cytosol] + L-Arabinose [cytosol] + H+ [cytosol] + Phosphate [cytosol] | several | 3.6.3.17 | araF and araG and araH | -
ARBt2rpp: L-arabinose transport via proton symport (periplasm) | L-Arabinose [periplasm] + H+ [periplasm] <=> L-Arabinose [cytosol] + H+ [cytosol] | several | - | araE | -
ARBt3ipp: L-arabinose transport via proton antiport (periplasm) | L-Arabinose [cytosol] + H+ [periplasm] => L-Arabinose [periplasm] + H+ [cytosol] | several | - | ydeA | -
FORt2pp: Formate transport via proton symport (uptake only, periplasm) | Formate [periplasm] + H+ [periplasm] => Formate [cytosol] + H+ [cytosol] | several | - | focA or focB | -
FORtppi: Formate transport via diffusion (cytoplasm to periplasm) | Formate [cytosol] => Formate [periplasm] | several | - | focA or focB | -
GTHRDabc2pp: Glutathione export via ABC system (cytoplasm to periplasm) | ATP [cytosol] + Reduced glutathione [cytosol] + H2O [cytosol] => ADP [cytosol] + Reduced glutathione [periplasm] + H+ [cytosol] + Phosphate [cytosol] | several | - | cydC and cydD | -
GTHRDabcpp: Reduced glutathione via ABC system (periplasm) | ATP [cytosol] + Reduced glutathione [periplasm] + H2O [cytosol] => ADP [cytosol] + Reduced glutathione [cytosol] + H+ [cytosol] + Phosphate [cytosol] | several | - | gsiA and gsiB and gsiC and gsiD | -
INDOLEt2pp: Indole transport via proton symport, irreversible (periplasm) | H+ [cytosol] + Indole [cytosol] => H+ [periplasm] + Indole [periplasm] | several | - | acrE and acrF and tolC | -
INDOLEt2rpp: Indole transport via proton symport, reversible (periplasm) | H+ [periplasm] + Indole [periplasm] <=> H+ [cytosol] + Indole [cytosol] | several | - | mtr | -
LCTSt3ipp: Lactose transport via proton aniport (periplasm) | H+ [periplasm] + Lactose [cytosol] => H+ [cytosol] + Lactose [periplasm] | several | - | setB or setA or ydeA | -
LCTStpp: Lactose transport via proton symport (periplasm) | H+ [periplasm] + Lactose [periplasm] <=> H+ [cytosol] + Lactose [cytosol] | several | - | lacY | -
MELIBt2pp: Melibiose transport in via symport (periplasm) | H+ [periplasm] + Melibiose [periplasm] => H+ [cytosol] + Melibiose [cytosol] | several | - | melB | -
MELIBt3ipp: Melibiose transport in via antiport (periplasm) | H+ [periplasm] + Melibiose [cytosol] => H+ [cytosol] + Melibiose [periplasm] | several | - | ydeA | -
SPMDabcpp: Spermidine transport via ABC system (periplasm) | ATP [cytosol] + H2O [cytosol] + Spermidine [periplasm] => ADP [cytosol] + H+ [cytosol] + Phosphate [cytosol] + Spermidine [cytosol] | several | 3.6.3.31 | (potA and potB and potC and potD) or (ydcS and ydcT and ydcU and ydcV) | -
SPMDt3pp: Spermidine transport out via proton antiport (periplasm) | H+ [periplasm] + Spermidine [cytosol] => H+ [cytosol] + Spermidine [periplasm] | several | - | mdtI and mdtJ | -
THRabcpp: L-threonine transport via ABC system (periplasm) | ATP [cytosol] + H2O [cytosol] + L-Threonine [periplasm] => ADP [cytosol] + H+ [cytosol] + Phosphate [cytosol] + L-Threonine [cytosol] | several | - | livF and livG and livH and livJ and livM | -
THRt2pp: L-threonine efflux transport via proton antiport (periplasm) | H+ [periplasm] + L-Threonine [cytosol] => H+ [cytosol] + L-Threonine [periplasm] | several | - | rhtA or rhtC | -
THRt2rpp: L-threonine reversible transport via proton symport (periplasm) | H+ [periplasm] + L-Threonine [periplasm] <=> H+ [cytosol] + L-Threonine [cytosol] | several | - | tdcC | -
THRt4pp: L-threonine  via sodium symport (periplasm) | Sodium [periplasm] + L-Threonine [periplasm] => Sodium [cytosol] + L-Threonine [cytosol] | several | - | sstT | -